One subsystem of H. lacustris strain nies (asaldivar93/haematococcus_lacustris), a genome-scale metabolic model of an organism or community that the file does not name: 7 reactions and 10 genes.
The model file names no subsystems; reactions are grouped by the subsystem or pathway that their identifiers have in BiGG, VMH, KEGG or MetaCyc, so a group may be only a fragment of its pathway.

1. galactose oxidase, EC 1.1.3.9
   D-galactose + O2 → D-galactonate + H2O2  (cytoplasm)
   Genes: KAJ9518194.1
   KEGG R01098

2. 1-alpha-D-Galactosyl-myo-inositol:sucrose, EC 2.4.1.82
   alpha-D-galactosyl-(1->3)-1D-myo-inositol + sucrose → myo-inositol  (cytoplasm)
   Genes: KAJ9514617.1
   Rhea 20161|20162|20163|20164; KEGG R02411|R06071; MetaNetX MNXR152908

3. Lactose galactohydrolase, EC 3.2.1.108, 3.2.1.23
   lactose + H2O → D-galactose + alpha-D-glucose  (chloroplast)
   Genes: KAJ9505304.1
   KEGG R01678|R06098; MetaNetX MNXR145416

4. Galactokinase, chloroplast, EC 2.7.1.6
   ATP + D-galactose → ADP + alpha-D-galactose 1-phosphate + H+  (chloroplast)
   Genes: GFH17563.1 or GFH20325.1
   Rhea 13553|13554|13555|13556; KEGG R01092; MetaNetX MNXR192437

5. Galactitol 2-dehydrogenase, EC 1.1.1.16
   galactitol + NAD(+) → a hexose + NADH + H+  (cytoplasm)
   Genes: GFH09589.1 or GFH10673.1 or GFH24508.1
   KEGG R02928; MetaNetX MNXR197854

6. Tagatose kinase, EC 2.7.1.101
   a hexose + ATP → keto-D-tagatose 6-phosphate + ADP + H+  (cytoplasm)
   Genes: GFH12434.1
   MetaNetX MNXR123898

7. UDP-galactose pyrophosphorylase, EC 2.7.7.10, 2.7.7.64, 2.7.7.9
   alpha-D-galactose 1-phosphate + H+ + UTP → diphosphate + UDP-alpha-D-galactose  (cytoplasm)
   Genes: GFH30147.1
   Rhea 14209|14210|14211|14212; KEGG R00502; MetaNetX MNXR144933

Subsystem: Galactose metabolism